filtered-Reactions.tbl (DriesClose/Validation-PaRMMoSaHN): phosphatidylcholine biosynthesis III
Organism: an organism or community that the file does not name
3 reactions and 1 gene.

1. S-Adenosyl-L-methionine:ethanolamine-phosphate N-methyltransferase, EC 2.1.1.103
   S-Adenosyl-L-methionine + Phosphoethanolamine <=> H+ + S-Adenosyl-homocysteine + N-Methylethanolamine phosphate  (cytosol)
   Genes: EABAIN_05290

2. S-Adenosyl-L-methionine:phosphodimethylethanolamine N-methyltransferase, EC 2.1.1.103
   H+ + S-Adenosyl-homocysteine + Phosphocholine => S-Adenosyl-L-methionine + Phosphodimethylethanolamine  (cytosol)
   Genes: EABAIN_05290

3. S-Adenosyl-L-methionine:methylethanolamine phosphate N-methyltransferase, EC 2.1.1.103
   S-Adenosyl-L-methionine + N-Methylethanolamine phosphate => H+ + S-Adenosyl-homocysteine + Phosphodimethylethanolamine  (cytosol)
   Genes: EABAIN_05290